One subsystem of Path2Models BMID000000140839, a genome-scale metabolic model of Shewanella piezotolerans (strain WP3 / JCM 13877): 1 reaction and 1 gene.
The model assigns no subsystems; reactions are grouped by the KEGG pathway of their KEGG reaction, so a group may be only a fragment of its pathway. Arrows are two-way because the pipeline did not curate directions.

- Dimethylallyl diphosphate + polynucleotide <=> diphosphate(3-) + tRNA containing 6-isopentenyladenosine in the intracellular. delta2-isopentenyl-diphosphate:tRNA isopentenyltransferase (EC 2.5.1.75, 2.5.1.8), encoded by swp_0787.

Subsystem: Zeatin biosynthesis